Folate biosynthesis in Staphylococcus haemolyticus
Subsystem of 1283.78 (emmamglass/ProbioticsAndWomensHealth), a genome-scale metabolic model of Staphylococcus haemolyticus. It holds 17 reactions and 16 genes.
The model file names no subsystems; reactions are grouped by the subsystem or pathway that their identifiers have in BiGG, VMH, KEGG or MetaCyc, so a group may be only a fragment of its pathway.
The model names genes by KEGG entries, such as shh:ShL2_02032. These are probably homologs, not this organism's own genes.

reaction | equation | compartment | EC | gene rule | PMID
rxn20499_c: Aminodeoxychorismate Synthase | L-Glutamine + Chorismate ⇌ ADC + L-Glutamate | cytosol | 2.6.1.85 | shh:ShL2_02032 or sha:SH2185 | -
rxn19488_c: 7,8-dihydrofolate synthetase | Dihydropteroate + ATP + L-Glutamate → Dihydrofolate + ADP + Phosphate + H+ | cytosol | 6.3.2.12, 6.3.2.17 | sha:SH1264 | -
rxn19071_c: Aminodeoxychorismate Lyase | ADC → ABEE + Pyruvate + H+ | cytosol | 4.1.3.38 | sha:SH2183 | -
rxn30380_c: (2-amino-4-hydroxy-7,8-dihydropteridin-6-yl)methyl-diphosphate:4-aminobenzoate 2-amino-4-hydroxydihydropteridine-6-methenyltransferase | ABEE + 2-Amino-4-hydroxy-6-hydroxymethyl-7-8-dihydropteridinediphosphate → PPi + Dihydropteroate | cytosol | 2.5.1.15 | shom:EGX58_03795 | -
rxn30369_c: 2-Amino-4-hydroxy-6-hydroxymethyl-7,8-dihydropteridine:4- | ABEE + 6-hydroxymethyl dihydropterin ⇌ H2O + Dihydropteroate | cytosol | 2.5.1.15 | shom:EGX58_03795 | -
rxn00302_c: Gtp 8,9-Hydrolase | H2O + GTP → Formamidopyrimidine nucleoside triphosphate + H+ | cytosol | 3.5.4.16 | sha:SH2423 or gsa:FOC50_08435 | -
rxn03419_c: Formamidopyrimidine Nucleoside Triphosphate Amidohydrolase | H2O + Formamidopyrimidine nucleoside triphosphate ⇌ 2,5-Diaminopyrimidine nucleoside triphosphate + Formate + H+ | cytosol | 3.5.4.16 | sha:SH2423 or gsa:FOC50_08435 | -
rxn03421_c: 2,5-Diaminopyrimidine Nucleoside Triphosphate Mutase | 2,5-Diaminopyrimidine nucleoside triphosphate ⇌ 2,5-Diamino-6-(5'-triphosphoryl-3',4'-trihydroxy-2'-oxopentyl)- amino-4-oxopyrimidine | cytosol | 3.5.4.16 | sha:SH2423 or gsa:FOC50_08435 | -
rxn03174_c: 2-Amino-4-Hydroxy-6-(Erythro-1,2,3-Trihydroxypropyl) Dihydropteridine Triphosphate Hydrolase | 2,5-Diamino-6-(5'-triphosphoryl-3',4'-trihydroxy-2'-oxopentyl)- amino-4-oxopyrimidine → 7,8-Dihydroneopterin 3'-triphosphate + H2O | cytosol | 3.5.4.16 | sha:SH2423 or gsa:FOC50_08435 | -
rxn03167_c: 2-Amino-4-Hydroxy-6-(Erythro-1,2,3-Trihydroxypropyl) Dihydropteridine Triphosphate Phosphohydrolase (Alkaline Optimum) | 3 H2O + 7,8-Dihydroneopterin 3'-triphosphate → Dihydroneopterin + 3 Phosphate + 2 H+ | cytosol | 3.1.3.1 | shh:ShL2_00309 or llm:llmg_1854 | -
rxn30368_c: Dihydroneopterin Aldolase | Dihydroneopterin ⇌ Glycolaldehyde + 6-hydroxymethyl dihydropterin | cytosol | 4.1.2.25 | shh:ShL2_02281 | -
rxn30396_c: 2-amino-4-hydroxy-6-hydroxymethyldihydropteridine diphosphokinase | 6-hydroxymethyl dihydropterin + ATP ⇌ 2-Amino-4-hydroxy-6-hydroxymethyl-7-8-dihydropteridinediphosphate + AMP + 2 H+ | cytosol | 2.7.6.3 | sha:SH2494 | -
rxn02986_c: 2-Amino-4-Hydroxy-6-(Erythro-1,2,3-Trihydroxypropyl) Dihydropteridine Triphosphate Lyase | 7,8-Dihydroneopterin 3'-triphosphate ⇌ Triphosphate + 6-Pyruvoyltetrahydropterin | cytosol | 4.2.3.12 | sha:SH2187 or sha:SH0157 | -
rxn16806_c: 7,8-Dihydroneopterin 3'-Triphosphate Acetaldehyde-Lyase (6-Carboxy-5,6,7,8-Tetrahydropterin And Triphosphate-Forming) | H2O + 7,8-Dihydroneopterin 3'-triphosphate ⇌ 2-amino-4-oxo-3,4,5,6,7,8-hexahydropteridine-6-carboxylate + H+ + Acetaldehyde + Triphosphate | cytosol | 4.1.2.50 | sha:SH2187 or sha:SH0157 | -
rxn03173_c: Dihydroneopterin triphosphate pyrophosphatase | H2O + 7,8-Dihydroneopterin 3'-triphosphate → Dihydroneopterin phosphate + PPi + H+ | cytosol | 3.6.1.-, 3.6.1.67 | ror:RORB6_02850 | -
rxn16824_c: 7-carboxy-7-carbaguanine:ammonia ligase (ADP-forming) | 2-amino-4-oxo-4,7-dihydro-3H-pyrrolo[2,3-d]pyrimidine-5-carboxylate + ATP + NH3 → 7-Cyano-7-deazaguanine + H2O + ADP + Phosphate + H+ | cytosol | 6.3.4.20 | sha:SH2186 | -
rxn24829_c: Molybdenum Cofactor Biosynthesis Protein 1 | H2O + GTP → 8-amino-2,12,12-trihydroxy-4,4a,5a,6,9,10,11,11a,12,12a-decahydro-[1,3,2]dioxaphosphinino[4',5':5,6]pyrano[3,2-g]pteridine 2-oxide + PPi + H+ | cytosol | 4.1.99.18 | sha:SH0784 | -

Genes: sha:SH1264, sha:SH2494, shh:ShL2_02032, sha:SH2185, sha:SH2423, gsa:FOC50_08435, shh:ShL2_00309, llm:llmg_1854, sha:SH2186, sha:SH2183, sha:SH0784, shom:EGX58_03795, sha:SH2187, sha:SH0157, ror:RORB6_02850, shh:ShL2_02281